AGORA2 Blautia nov ERR2230099: Urea cycle
Organism: Blautia nov ERR2230099
8 reactions and 8 genes.

1. N-acetylglutamate synthase (ACGS), EC 2.3.1.1
   Acetyl-CoA + L-glutamate => N-acetyl-L-glutamate(2-) + CoA + H+  (cytosol)
   Genes: ERR2230099.contigs.RAST.CDS.1012

2. Acetylornithine deacetylase, reversible (ACODAr), EC 3.5.1.14, 3.5.1.16
   N(2)-acetyl-L-ornithine + H2O <=> Acetate + Ornithine  (cytosol)
   Genes: ERR2230099.contigs.RAST.CDS.2172

3. ornithine carbamoyltransferase (OCBT), EC 2.1.3.3
   Carbamoyl phosphate + Ornithine <=> L-citrulline + H+ + phosphate  (cytosol)
   Genes: ERR2230099.contigs.RAST.CDS.2725 or ERR2230099.contigs.RAST.CDS.2174

4. Ornithine Decarboxylase (ORNDC), EC 4.1.1.17
   H+ + Ornithine => CO2 + Putrescine  (cytosol)
   Genes: ERR2230099.contigs.RAST.CDS.2902

5. Spermidine Synthase (SPMS), EC 2.5.1.16
   S-Adenosylmethioninamine + Putrescine => 5-Methylthioadenosine + H+ + Spermidine  (cytosol)
   Genes: ERR2230099.contigs.RAST.CDS.1127

6. N-acetyl-g-glutamyl-phosphate reductase (AGPR), EC 1.2.1.38
   2-acetamido-5-oxopentanoate + NADP+ + phosphate <=> N-acetyl-L-gamma-glutamyl phosphate(3-) + H+ + NADPH  (cytosol)
   Genes: ERR2230099.contigs.RAST.CDS.1011

7. Arginase (ARGN), EC 3.5.3.1
   L-arginine + H2O => Ornithine + Urea  (cytosol)
   Genes: ERR2230099.contigs.RAST.CDS.3619

8. L-Glutamate 5-Semialdehyde Dehydratase (Spontaneous) (G5SADs)
   L-Glutamate 5-semialdehyde => 1-Pyrroline-5-carboxylate + H2O + H+  (cytosol)

Genes: ERR2230099.contigs.RAST.CDS.1012, ERR2230099.contigs.RAST.CDS.2172, ERR2230099.contigs.RAST.CDS.1011, ERR2230099.contigs.RAST.CDS.3619, ERR2230099.contigs.RAST.CDS.2725, ERR2230099.contigs.RAST.CDS.2174, ERR2230099.contigs.RAST.CDS.2902, ERR2230099.contigs.RAST.CDS.1127